Pathway: Selenocompound metabolism - Mycoplasmopsis bovis PG45
KEGG pathway mbv00450
Organism: Mycoplasmopsis bovis PG45 (Prokaryotes > Bacteria > Mycoplasmatota > Mycoplasmopsis)
Genes are placed on KEGG's reference pathway by orthology. The organism may not use every step.
Class: Metabolism > Metabolism of other amino acids

## Reactions
  L-Selenocysteine => L-Alanine + Hydrogen selenide. L-Selenocysteine + Reduced acceptor <=> Hydrogen selenide + L-Alanine + Acceptor (R03599, EC 4.4.1.16). Catalysed by cysteine desulfurase / selenocysteine lyase: MBOVPG45_0081.
  L-Selenomethionine => Selenomethionyl-tRNA(Met). ATP + L-Selenomethionine + tRNA(Met) <=> AMP + Diphosphate + Selenomethionyl-tRNA(Met) (R04773, EC 6.1.1.10). Catalysed by methionyl-tRNA synthetase: metG (MBOVPG45_0636).
  Selenite => Hydrogen selenide. Hydrogen selenide + 3 NADP+ + 3 H2O <=> Selenite + 3 NADPH + 5 H+ (R03596, EC 1.8.1.9). Catalysed by thioredoxin reductase (NADPH): trxB (MBOVPG45_0102).
  Methylselenic acid => Methaneselenol. 2 NADPH + 2 H+ + Methylselenic acid <=> 2 NADP+ + 2 H2O + Methaneselenol (R09372, EC 1.8.1.9). Catalysed by thioredoxin reductase (NADPH): trxB.
